One subsystem of 1689.18 (emmamglass/PATHGENN), a genome-scale metabolic model of Bifidobacterium dentium: 18 reactions and 22 genes.
The model file names no subsystems; reactions are grouped by the subsystem or pathway that their identifiers have in BiGG, VMH, KEGG or MetaCyc, so a group may be only a fragment of its pathway.
Identifiers like bde:BDP_0821 are KEGG genes, often of other species, which seem to stand in for this genome's matching genes.

1. HPROa, EC 1.5.1.2
   trans-4-Hydroxy-L-proline + NAD ⇌ 3-Hydroxy-L-1-pyrroline-5-carboxylate + NADH + 2 H+  (cytosol)
   Genes: bde:BDP_0821

2. L-hydroxyproline dehydrogenase (NADP), EC 1.5.1.2
   NADP + trans-4-Hydroxy-L-proline ⇌ NADPH + 2 H+ + 3-Hydroxy-L-1-pyrroline-5-carboxylate  (cytosol)
   Genes: bde:BDP_0821

3. 4-Guanidinobutanamide amidohydrolase, EC 3.5.1.4
   4-Guanidinobutanamide + H2O → 4-Guanidinobutanoate + NH3  (cytosol)
   Genes: bde:BDP_2243 or vei:Veis_0353 or lagg:B0E33_10030

4. L-erythro-4-Hydroxyglutamate:2-oxoglutarate aminotransferase, EC 2.6.1.1, 2.6.1.23
   (2S,4R)-2-amino-4-hydroxypentanedioate + 2-Oxoglutarate ⇌ (2R)-2-hydroxy-4-oxopentanedioate + L-Glutamate  (cytosol)
   Genes: bde:BDP_0294 or tba:TERMP_01282 or bdn:BBDE_0333

5. ATP-L-glutamate 5-phosphotransferase, EC 2.7.2.11
   ATP + L-Glutamate ⇌ ADP + L-Glutamyl 5-phosphate  (cytosol)
   Genes: bde:BDP_0348

6. Glutamate-5-Semialdehyde Dehydrogenase, Glyoxysome, EC 1.2.1.41
   L-Glutamyl 5-phosphate + NADPH + H+ → L-Glutamate5-semialdehyde + NADP + Phosphate  (cytosol)
   Genes: bde:BDP_1263

7. 2-N-acetyl-L-ornithine:L-glutamate N-acetyltransferase, EC 2.3.1.35
   N-Acetylornithine + L-Glutamate ⇌ Ornithine + N-Acetyl-L-glutamate  (cytosol)
   Genes: bde:BDP_1295

8. L-Ornithine Ammonia-Lyase (Cyclizing; L-Proline-Forming), EC 4.3.1.12
   Ornithine → L-Proline + NH3  (cytosol)
   Genes: car:cauri_1343

9. 1-pyrroline-5-carboxylate reductase, EC 1.5.1.2
   L-Proline + NADP ⇌ 1-Pyrroline-5-carboxylate + NADPH + 2 H+  (cytosol)
   Genes: bde:BDP_0821

10. 1-pyrroline-5-carboxylate reductase, EC 1.5.1.2
   NAD + L-Proline ⇌ NADH + 2 H+ + 1-Pyrroline-5-carboxylate  (cytosol)
   Genes: bde:BDP_0821

11. Proline Racemase, EC 5.1.1.4
   L-Proline → D-Proline  (cytosol)
   Genes: hdi:HDIA_0807

12. Carbamoyl-phosphate:L-ornithine carbamoyltransferase, EC 2.1.3.3
   Ornithine + Carbamoylphosphate → Phosphate + H+ + Citrulline  (cytosol)
   Genes: bde:BDP_1292

13. ACETYLGLUTKIN-RXN, EC 2.7.2.8
   N-Acetyl-L-glutamate + ATP ⇌ n-acetylglutamyl-phosphate + ADP  (cytosol)
   Genes: bde:BDP_1294

14. N-Acetyl-G-Glutamyl-Phosphate Reductase, Irreversible, Mitochondrial, EC 1.2.1.38
   NADPH + H+ + n-acetylglutamyl-phosphate ⇌ NADP + Phosphate + 2-Acetamido-5-oxopentanoate  (cytosol)
   Genes: bde:BDP_1296

15. 2-N-acetyl-L-ornithine:2-oxoglutarate 5-aminotransferase, EC 2.6.1.11
   2-Oxoglutarate + N-Acetylornithine ⇌ 2-Acetamido-5-oxopentanoate + L-Glutamate  (cytosol)
   Genes: bde:BDP_1293 or bde:BDP_1065 or rha:RHA1_ro10420

16. Amino-Acid N-Acetyltransferase, EC 2.3.1.1
   Acetyl-CoA + L-Glutamate → CoA + H+ + N-Acetyl-L-glutamate  (cytosol)
   Genes: bde:BDP_1295 or sans:DK43_01160

17. Urea-1-carboxylate amidohydrolase, EC 3.5.1.54
   Allophanate + H2O + 3 H+ → 2 CO2 + 2 NH3  (cytosol)
   Genes: acb:A1S_1269 or ndp:E2C04_14660

18. Acetyl-Coa:Putrescine N-Acetyltransferase, EC 2.3.1.57
   Putrescine + Acetyl-CoA → N-Acetylputrescine + CoA + H+  (cytosol)
   Genes: lme:LEUM_0565

Genes: bde:BDP_0821, bde:BDP_1294, bde:BDP_1263, hdi:HDIA_0807, bde:BDP_2243, vei:Veis_0353, lagg:B0E33_10030, bde:BDP_0348, bde:BDP_1295, sans:DK43_01160, bde:BDP_0294, tba:TERMP_01282, bdn:BBDE_0333, acb:A1S_1269, ndp:E2C04_14660, bde:BDP_1293, bde:BDP_1065, rha:RHA1_ro10420, bde:BDP_1296, lme:LEUM_0565, car:cauri_1343, bde:BDP_1292

Subsystem: Arginine and proline metabolism